(R)- and (S)-3-hydroxybutanoate biosynthesis (engineered) in an organism or community that the file does not name
Subsystem of myb71 (jotech/gapseq), a genome-scale metabolic model of an organism or community that the file does not name. It holds 48 reactions and 22 genes.

1. Succinyl-CoA:acetyl-CoA C-acyltransferase, EC 2.3.1.16, 2.3.1.9
   CoA + 3-Oxoadipyl-CoA => Acetyl-CoA + Succinyl-CoA  (cytosol)
   Genes: MYb71_1_2294 or MYb71_2_1084 or MYb71_2_1229 or MYb71_2_1631 or MYb71_2_2096 or MYb71_2_814
   KEGG R00829; MetaNetX MNXR94967

2. Acetyl-CoA:acetyl-CoA C-acetyltransferase, EC 2.3.1.16, 2.3.1.9
   2 Acetyl-CoA <=> CoA + Acetoacetyl-CoA  (cytosol)
   Genes: MYb71_1_2294 or MYb71_2_1084 or MYb71_2_1229 or MYb71_2_1631 or MYb71_2_2096 or MYb71_2_814
   KEGG R00238; MetaNetX MNXR95194

3. (S)-3-Hydroxybutanoyl-CoA:NAD+ oxidoreductase, EC 1.1.1.35
   NAD + (S)-3-Hydroxybutyryl-CoA <=> H+ + NADH + Acetoacetyl-CoA  (cytosol)
   Genes: MYb71_1_2416 or MYb71_1_938 or MYb71_2_1230 or MYb71_2_815
   KEGG R01975; MetaNetX MNXR100541

4. (R)-3-Hydroxybutanoyl-CoA:NADP+ oxidoreductase, EC 1.1.1.36
   H+ + NADPH + Acetoacetyl-CoA => NADP + (R)-3-Hydroxybutanoyl-CoA  (cytosol)
   Genes: MYb71_1_1417 or MYb71_1_1964 or MYb71_1_199 or MYb71_1_507 or MYb71_1_872 or MYb71_2_1230 or MYb71_2_1234 or MYb71_2_1408 or MYb71_2_1630 or MYb71_2_1886 or MYb71_2_2086 or MYb71_2_815 or MYb71_2_86
   KEGG R01977; MetaNetX MNXR107256

5. (S)-3-Hydroxybutanoyl-CoA:NADP+ oxidoreductase, EC 1.1.1.157
   2 H+ + NADPH + Acetoacetyl-CoA => NADP + 3-Hydroxybutanoyl-CoA  (cytosol)
   Genes: MYb71_1_1417 or MYb71_1_1964 or MYb71_1_199 or MYb71_1_2416 or MYb71_1_507 or MYb71_1_872 or MYb71_1_938 or MYb71_2_1230 or MYb71_2_1234 or MYb71_2_1408 or MYb71_2_1630 or MYb71_2_1886 or MYb71_2_2086 or MYb71_2_815 or MYb71_2_86
   KEGG R05576; MetaNetX MNXR109694

6. 3_Hydroxybutyryl_CoA_reductase, EC 1.1.1.36
   NAD + M_3_Hydroxybutyryl_CoA <=> 2 H+ + NADH + Acetoacetyl-CoA  (cytosol)
   Genes: MYb71_1_1417 or MYb71_1_1964 or MYb71_1_199 or MYb71_1_507 or MYb71_1_872 or MYb71_2_1230 or MYb71_2_1234 or MYb71_2_1408 or MYb71_2_1630 or MYb71_2_1886 or MYb71_2_2086 or MYb71_2_815 or MYb71_2_86

7. acetyl-CoA:propanoyl-CoA 2-C-acetyltransferase, EC 2.3.1.16, 2.3.1.9
   Acetyl-CoA + Propionyl-CoA <=> CoA + 2-Methylacetoacetyl-CoA  (cytosol)
   Genes: MYb71_1_2294 or MYb71_2_1084 or MYb71_2_1229 or MYb71_2_1631 or MYb71_2_2096 or MYb71_2_814
   KEGG R00927; MetaNetX MNXR95195

8. butanoyl-CoA:acetyl-CoA C-butanoyltransferase, EC 2.3.1.16, 2.3.1.9
   Acetyl-CoA + Butyryl-CoA <=> CoA + 3-Oxohexanoyl-CoA  (cytosol)
   Genes: MYb71_1_2294 or MYb71_2_1084 or MYb71_2_1229 or MYb71_2_1631 or MYb71_2_2096 or MYb71_2_814
   KEGG R01177; MetaNetX MNXR95196

9. (S)-Hydroxyhexanoyl-CoA:NAD+ oxidoreductase, EC 1.1.1.35
   NAD + (S)-Hydroxyhexanoyl-CoA <=> H+ + NADH + 3-Oxohexanoyl-CoA  (cytosol)
   Genes: MYb71_1_2416 or MYb71_1_938 or MYb71_2_1230 or MYb71_2_815
   KEGG R04748; MetaNetX MNXR100543

10. (3R)-3-Hydroxyacyl-CoA:NADP+ oxidoreductase, EC 1.1.1.36
   H+ + NADPH + 3-Oxohexanoyl-CoA <=> NADP + (R)-Hydroxyhexanoyl-CoA  (cytosol)
   Genes: MYb71_1_1417 or MYb71_1_1964 or MYb71_1_199 or MYb71_1_507 or MYb71_1_872 or MYb71_2_1230 or MYb71_2_1234 or MYb71_2_1408 or MYb71_2_1630 or MYb71_2_1886 or MYb71_2_2086 or MYb71_2_815 or MYb71_2_86

11. Octanoyl-CoA:acetyl-CoA C-acyltransferase, EC 2.3.1.16, 2.3.1.9
   Acetyl-CoA + Octanoyl-CoA <=> CoA + 3-Oxodecanoyl-CoA  (cytosol)
   Genes: MYb71_1_2294 or MYb71_2_1084 or MYb71_2_1229 or MYb71_2_1631 or MYb71_2_2096 or MYb71_2_814
   KEGG R03778; MetaNetX MNXR95198

12. (S)-Hydroxydecanoyl-CoA:NAD+ oxidoreductase, EC 1.1.1.35
   NAD + (S)-Hydroxydecanoyl-CoA <=> H+ + NADH + 3-Oxodecanoyl-CoA  (cytosol)
   Genes: MYb71_1_2416 or MYb71_1_938 or MYb71_2_1230 or MYb71_2_815
   KEGG R04743; MetaNetX MNXR100545

13. (3R)-3-Hydroxyacyl-CoA:NADP+ oxidoreductase, EC 1.1.1.36
   H+ + NADPH + 3-Oxodecanoyl-CoA <=> NADP + (R)-Hydroxydecanoyl-CoA  (cytosol)
   Genes: MYb71_1_1417 or MYb71_1_1964 or MYb71_1_199 or MYb71_1_507 or MYb71_1_872 or MYb71_2_1230 or MYb71_2_1234 or MYb71_2_1408 or MYb71_2_1630 or MYb71_2_1886 or MYb71_2_2086 or MYb71_2_815 or MYb71_2_86

14. myristoyl-CoA:acetylCoA C-myristoyltransferase, EC 2.3.1.16, 2.3.1.9
   Acetyl-CoA + Myristoyl-CoA <=> CoA + 3-Oxopalmitoyl-CoA  (cytosol)
   Genes: MYb71_1_2294 or MYb71_2_1084 or MYb71_2_1229 or MYb71_2_1631 or MYb71_2_2096 or MYb71_2_814
   KEGG R03991; MetaNetX MNXR95203

15. (S)-3-Hydroxyhexadecanoyl-CoA:NAD+ oxidoreductase, EC 1.1.1.35
   NAD + (S)-3-Hydroxyhexadecanoyl-CoA <=> H+ + NADH + 3-Oxopalmitoyl-CoA  (cytosol)
   Genes: MYb71_1_2416 or MYb71_1_938 or MYb71_2_1230 or MYb71_2_815
   KEGG R04737; MetaNetX MNXR100548

16. Decanoyl-CoA:acetyl-CoA C-acyltransferase, EC 2.3.1.16, 2.3.1.9
   Acetyl-CoA + Decanoyl-CoA <=> CoA + 3-Oxododecanoyl-CoA  (cytosol)
   Genes: MYb71_1_2294 or MYb71_2_1084 or MYb71_2_1229 or MYb71_2_1631 or MYb71_2_2096 or MYb71_2_814
   KEGG R04742; MetaNetX MNXR95200

17. (S)-3-Hydroxydodecanoyl-CoA:NAD+ oxidoreductase, EC 1.1.1.35
   NAD + (S)-3-Hydroxydodecanoyl-CoA <=> H+ + NADH + 3-Oxododecanoyl-CoA  (cytosol)
   Genes: MYb71_1_2416 or MYb71_1_938 or MYb71_2_1230 or MYb71_2_815
   KEGG R04741; MetaNetX MNXR100546

18. (R)-Hydroxyacyl-CoA:NADP oxidoreductase, EC 1.1.1.36
   H+ + NADPH + 3-Oxododecanoyl-CoA <=> NADP + (R)-3-Hydroxydodecanoyl-CoA  (cytosol)
   Genes: MYb71_1_1417 or MYb71_1_1964 or MYb71_1_199 or MYb71_1_507 or MYb71_1_872 or MYb71_2_1230 or MYb71_2_1234 or MYb71_2_1408 or MYb71_2_1630 or MYb71_2_1886 or MYb71_2_2086 or MYb71_2_815 or MYb71_2_86

19. Hexanoyl-CoA:acetyl-CoA C-acyltransferase, EC 2.3.1.16, 2.3.1.9
   Acetyl-CoA + Hexanoyl-CoA <=> CoA + 3-Oxooctanoyl-CoA  (cytosol)
   Genes: MYb71_1_2294 or MYb71_2_1084 or MYb71_2_1229 or MYb71_2_1631 or MYb71_2_2096 or MYb71_2_814
   KEGG R04747; MetaNetX MNXR109092

20. (S)-Hydroxyoctanoyl-CoA:NAD+ oxidoreductase, EC 1.1.1.35
   NAD + (S)-Hydroxyoctanoyl-CoA <=> H+ + NADH + 3-Oxooctanoyl-CoA  (cytosol)
   Genes: MYb71_1_2416 or MYb71_1_938 or MYb71_2_1230 or MYb71_2_815
   KEGG R04745; MetaNetX MNXR100544

21. (3R)-3-Hydroxyacyl-CoA:NADP+ oxidoreductase, EC 1.1.1.36
   H+ + NADPH + 3-Oxooctanoyl-CoA <=> NADP + (R)-Hydroxyoctanoyl-CoA  (cytosol)
   Genes: MYb71_1_1417 or MYb71_1_1964 or MYb71_1_199 or MYb71_1_507 or MYb71_1_872 or MYb71_2_1230 or MYb71_2_1234 or MYb71_2_1408 or MYb71_2_1630 or MYb71_2_1886 or MYb71_2_2086 or MYb71_2_815 or MYb71_2_86

22. rxn03796, EC 2.3.1.16, 2.3.1.9
   CoA + Benzoyl acetyl-CoA <=> H+ + Acetyl-CoA + Benzoyl-CoA  (cytosol)
   Genes: MYb71_1_2294 or MYb71_2_1084 or MYb71_2_1229 or MYb71_2_1631 or MYb71_2_2096 or MYb71_2_814
   KEGG R05506; MetaNetX MNXR109642

23. Acyl-CoA:acetyl-CoA C-acyltransferase, EC 2.3.1.16, 2.3.1.9
   Acetyl-CoA + Acyl-CoA <=> CoA + 3-Oxoacyl-CoA  (cytosol)
   Genes: MYb71_1_2294 or MYb71_2_1084 or MYb71_2_1229 or MYb71_2_1631 or MYb71_2_2096 or MYb71_2_814
   KEGG R00391; MetaNetX MNXR100928

24. (3S)-3-Hydroxyacyl-CoA:NAD+ oxidoreductase, EC 1.1.1.35
   NAD + (S)-3-Hydroxyacyl-CoA <=> H+ + NADH + 3-Oxoacyl-CoA  (cytosol)
   Genes: MYb71_1_2416 or MYb71_1_938 or MYb71_2_1230 or MYb71_2_815
   KEGG R01778; MetaNetX MNXR100551

25. (3R)-3-Hydroxyacyl-CoA:NADP+ oxidoreductase, EC 1.1.1.36
   NADP + (R)-3-Hydroxyacyl-CoA <=> H+ + NADPH + 3-Oxoacyl-CoA  (cytosol)
   Genes: MYb71_1_1417 or MYb71_1_1964 or MYb71_1_199 or MYb71_1_872 or MYb71_2_1230 or MYb71_2_1408 or MYb71_2_1630 or MYb71_2_1886 or MYb71_2_815 or MYb71_2_86
   KEGG R01779; MetaNetX MNXR107165

26. Lauroyl-CoA:acetyl-CoA C-acyltransferase, EC 2.3.1.16, 2.3.1.9
   Acetyl-CoA + Lauroyl-CoA <=> CoA + 3-Oxotetradecanoyl-CoA  (cytosol)
   Genes: MYb71_1_2294 or MYb71_2_1084 or MYb71_2_1229 or MYb71_2_1631 or MYb71_2_2096 or MYb71_2_814
   KEGG R03858; MetaNetX MNXR95201

27. (S)-3-Hydroxytetradecanoyl-CoA:NAD+ oxidoreductase, EC 1.1.1.35
   H+ + NADH + 3-Oxotetradecanoyl-CoA => NAD + (S)-3-Hydroxytetradecanoyl-CoA  (cytosol)
   Genes: MYb71_1_2416 or MYb71_1_938 or MYb71_2_1230 or MYb71_2_815
   KEGG R04739; MetaNetX MNXR100547

28. (3R)-3-Hydroxyacyl-CoA:NADP+ oxidoreductase, EC 1.1.1.36
   H+ + NADPH + 3-Oxotetradecanoyl-CoA <=> NADP + (R)-3-hydroxytetradecanoyl-coa  (cytosol)
   Genes: MYb71_1_1417 or MYb71_1_1964 or MYb71_1_199 or MYb71_1_507 or MYb71_1_872 or MYb71_2_1230 or MYb71_2_1234 or MYb71_2_1408 or MYb71_2_1630 or MYb71_2_1886 or MYb71_2_2086 or MYb71_2_815 or MYb71_2_86

29. rxn07681, EC 2.3.1.16, 2.3.1.9
   Acetyl-CoA + OPC6-CoA <=> CoA + 3-Oxo-OPC8-CoA  (cytosol)
   Genes: MYb71_1_2294 or MYb71_2_1084 or MYb71_2_1229 or MYb71_2_1631 or MYb71_2_2096 or MYb71_2_814
   KEGG R07891; MetaNetX MNXR111474

30. rxn07680, EC 1.1.1.35
   NAD + 3-Hydroxy-OPC8-CoA <=> H+ + NADH + 3-Oxo-OPC8-CoA  (cytosol)
   Genes: MYb71_1_2416 or MYb71_1_938 or MYb71_2_1230 or MYb71_2_815
   KEGG R07890; MetaNetX MNXR111473

31. rxn07685, EC 2.3.1.16, 2.3.1.9
   Acetyl-CoA + OPC4-CoA <=> CoA + 3-Oxo-OPC6-CoA  (cytosol)
   Genes: MYb71_1_2294 or MYb71_2_1084 or MYb71_2_1229 or MYb71_2_1631 or MYb71_2_2096 or MYb71_2_814
   KEGG R07895; MetaNetX MNXR111478

32. rxn07684, EC 1.1.1.35
   NAD + 3-Hydroxy-OPC6-CoA <=> H+ + NADH + 3-Oxo-OPC6-CoA  (cytosol)
   Genes: MYb71_1_2416 or MYb71_1_938 or MYb71_2_1230 or MYb71_2_815
   KEGG R07894; MetaNetX MNXR111477

33. rxn07689, EC 2.3.1.16, 2.3.1.9
   Acetyl-CoA + (+)-7-Isojasmonic acid CoA <=> CoA + 3-Oxo-OPC4-CoA  (cytosol)
   Genes: MYb71_1_2294 or MYb71_2_1084 or MYb71_2_1229 or MYb71_2_1631 or MYb71_2_2096 or MYb71_2_814
   KEGG R07899; MetaNetX MNXR111482

34. rxn07688, EC 1.1.1.35
   NAD + 3-Hydroxy-OPC4-CoA <=> H+ + NADH + 3-Oxo-OPC4-CoA  (cytosol)
   Genes: MYb71_1_2416 or MYb71_1_938 or MYb71_2_1230 or MYb71_2_815
   KEGG R07898; MetaNetX MNXR111481

35. rxn07727, EC 2.3.1.16, 2.3.1.9
   Acetyl-CoA + (4Z,7Z,10Z,13Z,16Z,19Z)-Docosahexaenoyl-CoA <=> CoA + (6Z,9Z,12Z,15Z,18Z,21Z)-3-Oxotetracosahexa-6,9,12,15,18,21-enoyl-CoA  (cytosol)
   Genes: MYb71_1_2294 or MYb71_2_1084 or MYb71_2_1229 or MYb71_2_1631 or MYb71_2_2096 or MYb71_2_814
   KEGG R07937; MetaNetX MNXR111520

36. rxn07743, EC 2.3.1.16, 2.3.1.9
   Acetyl-CoA + (4Z,7Z,10Z,13Z,16Z)-Docosapentaenoyl-CoA <=> CoA + (6Z,9Z,12Z,15Z,18Z)-3-Oxotetracosapenta-6,9,12,15,18-enoyl-CoA  (cytosol)
   Genes: MYb71_1_2294 or MYb71_2_1084 or MYb71_2_1229 or MYb71_2_1631 or MYb71_2_2096 or MYb71_2_814
   KEGG R07953; MetaNetX MNXR111536

37. 7-methyl-3-oxo-6-octenoyl-CoA:acetyl-CoA C-acyltransferase, EC 2.3.1.16, 2.3.1.9
   CoA + 7-Methyl-3-oxo-6-octenoyl-CoA <=> Acetyl-CoA + 5-Methylhex-4-enoyl-CoA  (cytosol)
   Genes: MYb71_1_2294 or MYb71_2_1084 or MYb71_2_1229 or MYb71_2_1631 or MYb71_2_2096 or MYb71_2_814
   KEGG R08091; MetaNetX MNXR111670

38. 3-methylcrotonyl-CoA:acetyl-CoA C-acyltransferase, EC 2.3.1.16, 2.3.1.9
   CoA + 5-Methyl-3-oxo-4-hexenoyl-CoA <=> H+ + Acetyl-CoA + Dimethylacryloyl-CoA  (cytosol)
   Genes: MYb71_1_2294 or MYb71_2_1084 or MYb71_2_1229 or MYb71_2_1631 or MYb71_2_2096 or MYb71_2_814
   KEGG R08095; MetaNetX MNXR111674

39. 3alpha,7alpha,24-trihydroxy-5beta-cholestanoyl-CoA:NAD+ oxidoreductase, EC 1.1.1.35
   NAD + 3alpha,7alpha,24-Trihydroxy-5beta-cholestanoyl-CoA <=> H+ + NADH + 3alpha,7alpha-Dihydroxy-5beta-24-oxocholestanoyl-CoA  (cytosol)
   Genes: MYb71_1_2416 or MYb71_1_938 or MYb71_2_1230 or MYb71_2_815
   KEGG R04810; MetaNetX MNXR109134

40. acetyl-CoA C-acyltransferase, putative / 3-ketoacyl-CoA thiolase, putative, EC 2.3.1.16, 2.3.1.9
   CoA + 3alpha,7alpha-Dihydroxy-5beta-24-oxocholestanoyl-CoA => Propionyl-CoA + Chenodeoxyglycocholoyl-CoA  (cytosol)
   Genes: MYb71_1_2294 or MYb71_2_1084 or MYb71_2_1229 or MYb71_2_1631 or MYb71_2_2096 or MYb71_2_814

41. 3alpha,7alpha,12alpha,24-tetrahydroxy-5beta-cholestanoyl-CoA:NAD+ oxidoreductase, EC 1.1.1.35
   NAD + 3alpha,7alpha,12alpha,24-Tetrahydroxy-5beta-cholestanoyl-CoA <=> H+ + NADH + 3alpha,7alpha,12alpha-Trihydroxy-5beta-24-oxocholestanoyl-CoA  (cytosol)
   Genes: MYb71_1_2416 or MYb71_1_938 or MYb71_2_1230 or MYb71_2_815
   KEGG R04812; MetaNetX MNXR109136

42. 3alpha,7alpha,12alpha,24-tetrahydroxy-5beta-cholestanoyl-CoA:NAD+ oxidoreductase, EC 1.1.1.35
   NAD + (24R,25R)-3alpha,7alpha,12alpha,24-Tetrahydroxy-5beta-cholestan-26- oyl-CoA <=> H+ + NADH + 3alpha,7alpha,12alpha-Trihydroxy-5beta-24-oxocholestanoyl-CoA  (cytosol)
   Genes: MYb71_1_2416 or MYb71_1_938 or MYb71_2_1230 or MYb71_2_815

43. (3S)-3-Hydroxyacyl-CoA:NAD+ oxidoreductase, EC 1.1.1.35
   NAD + (Hydroxymethylphenyl)succinyl-CoA <=> H+ + NADH + Benzoylsuccinyl-CoA  (cytosol)
   Genes: MYb71_1_2416 or MYb71_1_938 or MYb71_2_1230 or MYb71_2_815
   KEGG R05575; MetaNetX MNXR109693

44. (S)-3-hydroxyacyl-CoA:NAD+ oxidoreductase, EC 1.1.1.35
   H+ + NADH + 3-Oxoadipyl-CoA => NAD + (3S)-3-Hydroxyadipyl-CoA  (cytosol)
   Genes: MYb71_1_2416 or MYb71_1_938 or MYb71_2_1230 or MYb71_2_815
   KEGG R06941; MetaNetX MNXR100555

45. 3-hydroxy-5-methylhex-4-enoyl-CoA:NAD+ oxidoreductase, EC 1.1.1.35
   NAD + 3-Hydroxy-5-methylhex-4-enoyl-CoA <=> H+ + NADH + 5-Methyl-3-oxo-4-hexenoyl-CoA  (cytosol)
   Genes: MYb71_1_2416 or MYb71_1_938 or MYb71_2_1230 or MYb71_2_815
   KEGG R08094; MetaNetX MNXR111673

46. 3-hydroxyacyl-CoA dehydrogenase (3-oxooctadecanoyl-CoA), EC 1.1.1.35
   NAD + (S)-3-Hydroxyoctadecanoyl-CoA => H+ + NADH + 3-Oxostearoyl-CoA  (cytosol)
   Genes: MYb71_1_2416 or MYb71_1_938 or MYb71_2_1230 or MYb71_2_815

47. 3-ketoacyl-CoA thiolase, EC 2.3.1.16, 2.3.1.9
   CoA + 3-Oxostearoyl-CoA => H+ + Acetyl-CoA + Palmitoyl-CoA  (cytosol)
   Genes: MYb71_1_2294 or MYb71_2_1084 or MYb71_2_1229 or MYb71_2_1631 or MYb71_2_2096 or MYb71_2_814

48. 3-Hydroxy-2-methylpropanoate:NAD+ oxidoreductase, EC 1.1.1.35
   NAD + (2R)-3-hydroxy-2-methylpropanoate <=> H+ + NADH + (2S)-2-methyl-3-oxopropanoate  (cytosol)
   Genes: MYb71_1_1647 or MYb71_1_2416 or MYb71_1_938 or MYb71_2_1230 or MYb71_2_815